stellatic acid biosynthesis in an organism or community that the file does not name
Subsystem of filtered-Reactions.tbl (DriesClose/Validation-PaRMMoSaHN), a genome-scale metabolic model of an organism or community that the file does not name. It holds 3 reactions and 1 gene.

1. Dimethylallyl-diphosphate:isopentenyl-diphosphate, EC 2.5.1.1
   Isopentenyldiphosphate + DMAPP <-> H+ + PPi + Geranyldiphosphate  (cytosol)
   Genes: OCPOBL_03600
   KEGG R01658; MetaNetX MNXR97512

2. Geranyl-diphosphate:isopentenyl-diphosphate geranyltrans-transferase, EC 2.5.1.10
   Isopentenyldiphosphate + Geranyldiphosphate -> H+ + PPi + Farnesyldiphosphate  (cytosol)
   Genes: OCPOBL_03600
   KEGG R02003; MetaNetX MNXR99634

3. trans,trans-Farnesyl-diphosphate:isopentenyl-diphosphate farnesyltranstransferase, EC 2.5.1.29
   Isopentenyldiphosphate + Farnesyldiphosphate -> H+ + PPi + Geranylgeranyl diphosphate  (cytosol)
   Genes: OCPOBL_03600
   KEGG R02061; MetaNetX MNXR99650